A KEGG organism pathway
Organism: Brettanomyces bruxellensis (Eukaryotes > Fungi > Ascomycetes > Pichiomycetes)
Projected from a reference pathway through KEGG orthologs, so not all of it need apply to this organism.

## Reaction sequence 1
1) ADP => dADP. dADP + Thioredoxin disulfide + H2O <=> Thioredoxin + ADP (R02017, EC 1.17.4.1). Catalysed by ribonucleoside-diphosphate reductase subunit M1: RNR1 (BRETT_000971), BRETT_005042; ribonucleoside-diphosphate reductase subunit M2: RNR2 (BRETT_003625).
2) dADP <=> dATP. ATP + dADP <=> ADP + dATP (R01137, EC 2.7.4.6). Catalysed by nucleoside-diphosphate kinase: NDK1 (BRETT_001065).
3) New starting compound: GDP => dGDP. dGDP + Thioredoxin disulfide + H2O <=> GDP + Thioredoxin (R02019, EC 1.17.4.1). Catalysed by ribonucleoside-diphosphate reductase subunit M1: RNR1, BRETT_005042; ribonucleoside-diphosphate reductase subunit M2: RNR2.
4) dGDP <=> dGTP. ATP + dGDP <=> ADP + dGTP (R01857, EC 2.7.4.6). Catalysed by nucleoside-diphosphate kinase: NDK1.
5) New starting compound: CDP => dCDP. dCDP + Thioredoxin disulfide + H2O <=> Thioredoxin + CDP (R02024, EC 1.17.4.1). Catalysed by ribonucleoside-diphosphate reductase subunit M1: RNR1, BRETT_005042; ribonucleoside-diphosphate reductase subunit M2: RNR2.
6) dCDP <=> dCTP. ATP + dCDP <=> ADP + dCTP (R02326, EC 2.7.4.6). Catalysed by nucleoside-diphosphate kinase: NDK1.
7) New starting compound: UDP <=> dUDP. dUDP + Thioredoxin disulfide + H2O <=> Thioredoxin + UDP (R02018, EC 1.17.4.1). Catalysed by ribonucleoside-diphosphate reductase subunit M1: RNR1, BRETT_005042; ribonucleoside-diphosphate reductase subunit M2: RNR2.
8) dUDP <=> dUTP. ATP + dUDP <=> ADP + dUTP (R02331, EC 2.7.4.6). Catalysed by nucleoside-diphosphate kinase: NDK1.

## Reaction sequence 2
1) IMP => N6-(1,2-Dicarboxyethyl)-AMP. GTP + IMP + L-Aspartate <=> GDP + Orthophosphate + N6-(1,2-Dicarboxyethyl)-AMP (R01135, EC 6.3.4.4). Catalysed by adenylosuccinate synthase: BRETT_000918.
2) N6-(1,2-Dicarboxyethyl)-AMP => AMP. N6-(1,2-Dicarboxyethyl)-AMP <=> Fumarate + AMP (R01083, EC 4.3.2.2). Catalysed by adenylosuccinate lyase: ADE13 (BRETT_001523).
3) AMP <=> ADP. ATP + AMP <=> 2 ADP (R00127, EC 2.7.4.3). Catalysed by adenylate kinase: ADK1 (BRETT_001656); adenylate kinase: BRETT_000412. Alternatively: Nucleoside triphosphate + AMP <=> NDP + ADP (R00333, EC 2.7.4.10). Catalysed by nucleoside-triphosphate--adenylate kinase: BRETT_001761.
4) ADP <=> ATP. ATP + NDP <=> ADP + Nucleoside triphosphate (R00331, EC 2.7.4.6). Catalysed by nucleoside-diphosphate kinase: NDK1.

## Reaction sequence 3
1) IMP => Xanthosine 5'-phosphate. IMP + NAD+ + H2O <=> Xanthosine 5'-phosphate + NADH + H+ (R01130, EC 1.1.1.205). Catalysed by IMP dehydrogenase: IMH3 (BRETT_004318).
2) Xanthosine 5'-phosphate => GMP. ATP + Xanthosine 5'-phosphate + Ammonia <=> AMP + Diphosphate + GMP (R01230, EC 6.3.5.2). Catalysed by GMP synthase (glutamine-hydrolysing): GUA1 (BRETT_000072). Alternatively: ATP + Xanthosine 5'-phosphate + L-Glutamine + H2O <=> AMP + Diphosphate + GMP + L-Glutamate (R01231, EC 6.3.5.2). Catalysed by GMP synthase (glutamine-hydrolysing): GUA1.
3) GMP <=> GDP. ATP + GMP <=> ADP + GDP (R00332, EC 2.7.4.8). Catalysed by guanylate kinase: GUK1 (BRETT_000580).
4) GDP <=> GTP. ATP + GDP <=> ADP + GTP (R00330, EC 2.7.4.6). Catalysed by nucleoside-diphosphate kinase: NDK1.

## Reaction sequence 4
1) UMP <=> UDP. ATP + UMP <=> ADP + UDP (R00158, EC 2.7.4.14). Catalysed by UMP-CMP kinase: URA6 (BRETT_001875).
2) UDP <=> UTP. ATP + UDP <=> ADP + UTP (R00156, EC 2.7.4.6). Catalysed by nucleoside-diphosphate kinase: NDK1.
3) UTP => CTP. ATP + UTP + Ammonia <=> ADP + Orthophosphate + CTP (R00571, EC 6.3.4.2). Catalysed by CTP synthase: URA7 (BRETT_001721). Alternatively: ATP + UTP + L-Glutamine + H2O <=> ADP + Orthophosphate + CTP + L-Glutamate (R00573, EC 6.3.4.2). Catalysed by CTP synthase: URA7.
4) CTP <=> CDP. ATP + CDP <=> ADP + CTP (R00570, EC 2.7.4.6). Catalysed by nucleoside-diphosphate kinase: NDK1.

## Reaction sequence 5 (genes listed for only part of it)
1) AMP => IMP. AMP + H2O <=> IMP + Ammonia (R00181, EC 3.5.4.6). Catalysed by AMP deaminase: BRETT_000041.
2) IMP => Inosine. IMP + H2O <=> Inosine + Orthophosphate (R01126, EC 3.1.3.99, 3.1.3.-). Catalysed by IMP and pyridine-specific 5'-nucleotidase: BRETT_002508.
3) From the substrate of step 1: AMP => Adenosine. Reaction R00183. No gene is listed for this step.
4) Adenosine => Inosine. Reaction R01560. No gene is listed for this step.
5) Inosine <=> Hypoxanthine. Inosine + Orthophosphate <=> Hypoxanthine + alpha-D-Ribose 1-phosphate (R01863, EC 2.4.2.1). Catalysed by purine-nucleoside phosphorylase: BRETT_002321.
6) Hypoxanthine => Xanthine. Hypoxanthine + NAD+ + H2O <=> Xanthine + NADH + H+ (R01768, EC 1.17.1.4). Catalysed by xanthine dehydrogenase/oxidase: BRETT_001708. Alternatively: Hypoxanthine + Oxygen + H2O <=> Xanthine + Hydrogen peroxide (R01769, EC 1.17.3.2). Catalysed by xanthine dehydrogenase/oxidase: BRETT_001708.
7) Xanthine => Urate. Xanthine + NAD+ + H2O <=> Urate + NADH + H+ (R02103, EC 1.17.1.4). Catalysed by xanthine dehydrogenase/oxidase: BRETT_001708. Alternatively: Xanthine + H2O + Oxygen <=> Urate + Hydrogen peroxide (R02107, EC 1.17.3.2). Catalysed by xanthine dehydrogenase/oxidase: BRETT_001708.

## Reaction sequence 6 (genes listed for only part of it)
1) UDP <=> dUDP. Reaction R02018 (RNR1, BRETT_005042, RNR2), as in step 7 of reaction sequence 1.
2) dUDP <=> dUTP. Reaction R02331 (NDK1), as in step 8 of reaction sequence 1.
3) dUTP => dUMP. Reaction R02100. No gene is listed for this step.
4) dUMP => dTMP. dUMP + 5,10-Methylenetetrahydrofolate <=> Dihydrofolate + dTMP (R02101, EC 2.1.1.45). Catalysed by thymidylate synthase: TMP1 (BRETT_003552).
5) dTMP => dTDP. ATP + dTMP <=> ADP + dTDP (R02094, EC 2.7.4.9). Catalysed by dTMP kinase: BRETT_000070.
6) dTDP <=> dTTP. ATP + dTDP <=> ADP + dTTP (R02093, EC 2.7.4.6). Catalysed by nucleoside-diphosphate kinase: NDK1.

## Reaction sequence 7 (genes listed for only part of it)
1) GMP => Guanosine. Reaction R01227. No gene is listed for this step.
2) Guanosine <=> Guanine. Guanosine + Orthophosphate <=> Guanine + alpha-D-Ribose 1-phosphate (R02147, EC 2.4.2.1). Catalysed by purine-nucleoside phosphorylase: BRETT_002321.
3) Guanine => Xanthine. Guanine + H2O <=> Xanthine + Ammonia (R01676, EC 3.5.4.3). Catalysed by guanine deaminase: BRETT_000390.
4) Xanthine => Urate. Reaction R02103 (BRETT_001708), as in step 7 of reaction sequence 5. Alternatively: Reaction R02107 (BRETT_001708), as in step 7 of reaction sequence 5.

## Further reactions
ADP => AMP. ADP + H2O <=> AMP + Orthophosphate (R00122, EC 3.6.1.5). Catalysed by Golgi apyrase: BRETT_004858, BRETT_005021.
Adenine <=> AMP. AMP + Diphosphate <=> Adenine + 5-Phospho-alpha-D-ribose 1-diphosphate (R00190, EC 2.4.2.7). Catalysed by adenine phosphoribosyltransferase: APT1 (BRETT_005001).
Adenine => Hypoxanthine. Adenine + H2O <=> Hypoxanthine + Ammonia (R01244, EC 3.5.4.2). Catalysed by adenine deaminase: BRETT_005145.
Hypoxanthine => IMP. IMP + Diphosphate <=> Hypoxanthine + 5-Phospho-alpha-D-ribose 1-diphosphate (R01132, EC 2.4.2.8). Catalysed by hypoxanthine phosphoribosyltransferase: HPT1 (BRETT_000498).
GDP => GMP. GDP + H2O <=> GMP + Orthophosphate (R00328, EC 3.6.1.5). Catalysed by Golgi apyrase: BRETT_004858, BRETT_005021.
dGMP => Deoxyguanosine. dGMP + H2O <=> Deoxyguanosine + Orthophosphate (R01968, EC 3.1.3.89). Catalysed by 5'-deoxynucleotidase: BRETT_003490.
Deoxyguanosine <=> Guanine. Deoxyguanosine + Orthophosphate <=> Guanine + 2-Deoxy-D-ribose 1-phosphate (R01969, EC 2.4.2.1). Catalysed by purine-nucleoside phosphorylase: BRETT_002321.
Guanine => GMP. GMP + Diphosphate <=> Guanine + 5-Phospho-alpha-D-ribose 1-diphosphate (R01229, EC 2.4.2.8). Catalysed by hypoxanthine phosphoribosyltransferase: HPT1.
dGMP <=> dGDP. ATP + dGMP <=> ADP + dGDP (R02090, EC 2.7.4.8). Catalysed by guanylate kinase: GUK1.
CDP => CMP. CDP + H2O <=> CMP + Orthophosphate (R00514, EC 3.6.1.5). Catalysed by Golgi apyrase: BRETT_004858, BRETT_005021.
Cytosine => Uracil. Cytosine + H2O <=> Uracil + Ammonia (R00974, EC 3.5.4.1). Catalysed by cytosine/creatinine deaminase: FCA1 (BRETT_002628).
Uridine => UMP. ATP + Uridine <=> ADP + UMP (R00964, EC 2.7.1.48). Catalysed by uridine kinase: BRETT_001483, BRETT_003960.
Uridine => UMP. GTP + Uridine <=> GDP + UMP (R00968, EC 2.7.1.48). Catalysed by uridine kinase: BRETT_001483, BRETT_003960.
Uridine => Uracil. Uridine + H2O <=> Uracil + D-Ribose (R01080, EC 3.2.2.3). Catalysed by uridine nucleosidase: BRETT_004631.
Cytidine => CMP. ATP + Cytidine <=> ADP + CMP (R00513, EC 2.7.1.48). Catalysed by uridine kinase: BRETT_001483, BRETT_003960.
CMP <=> CDP. ATP + CMP <=> ADP + CDP (R00512, EC 2.7.4.14). Catalysed by UMP-CMP kinase: URA6.
Cytidine => CMP. GTP + Cytidine <=> GDP + CMP (R00517, EC 2.7.1.48). Catalysed by uridine kinase: BRETT_001483, BRETT_003960.
Cytidine => Uridine. Cytidine + H2O <=> Uridine + Ammonia (R01878, EC 3.5.4.5). Catalysed by cytidine deaminase: BRETT_000822.
dCMP => dUMP. dCMP + H2O <=> dUMP + Ammonia (R01663, EC 3.5.4.12). Catalysed by dCMP deaminase: BRETT_003179.
dUMP => dUDP. ATP + dUMP <=> ADP + dUDP (R02098, EC 2.7.4.9). Catalysed by dTMP kinase: BRETT_000070.
dUMP => Deoxyuridine. dUMP + H2O <=> Deoxyuridine + Orthophosphate (R02102, EC 3.1.3.89). Catalysed by 5'-deoxynucleotidase: BRETT_003490.
dCMP => Deoxycytidine. dCMP + H2O <=> Deoxycytidine + Orthophosphate (R01664, EC 3.1.3.89). Catalysed by 5'-deoxynucleotidase: BRETT_003490.
dCMP <=> dCDP. ATP + dCMP <=> ADP + dCDP (R01665, EC 2.7.4.14). Catalysed by UMP-CMP kinase: URA6.
Deoxycytidine => Deoxyuridine. Deoxycytidine + H2O <=> Deoxyuridine + Ammonia (R02485, EC 3.5.4.5). Catalysed by cytidine deaminase: BRETT_000822.
dTMP => Thymidine. dTMP + H2O <=> Thymidine + Orthophosphate (R01569, EC 3.1.3.89). Catalysed by 5'-deoxynucleotidase: BRETT_003490.
dTDP => dTMP. dTDP + H2O <=> dTMP + Orthophosphate (R02092, EC 3.6.1.5). Catalysed by Golgi apyrase: BRETT_004858, BRETT_005021.
dTTP => dTDP. dTTP + H2O <=> dTDP + Orthophosphate (R02095, EC 3.6.1.5). Catalysed by Golgi apyrase: BRETT_004858, BRETT_005021.
dTTP => dTMP. dTTP + H2O <=> dTMP + Diphosphate (R11323, EC 3.6.1.-). Catalysed by nucleoside triphosphate pyrophosphatase: BRETT_002781.
Adenosine <=> AMP. ATP + Adenosine <=> ADP + AMP (R00185, EC 2.7.1.20). Catalysed by adenosine kinase: BRETT_004203.
Adenosine <=> Adenine. Adenosine + Orthophosphate <=> Adenine + alpha-D-Ribose 1-phosphate (R01561, EC 2.4.2.1). Catalysed by purine-nucleoside phosphorylase: BRETT_002321.
Xanthine => Xanthosine 5'-phosphate. Xanthosine 5'-phosphate + Diphosphate <=> Xanthine + 5-Phospho-alpha-D-ribose 1-diphosphate (R02142, EC 2.4.2.8). Catalysed by hypoxanthine phosphoribosyltransferase: HPT1.
Xanthosine <=> Xanthine. Xanthosine + Orthophosphate <=> Xanthine + alpha-D-Ribose 1-phosphate (R02297, EC 2.4.2.1). Catalysed by purine-nucleoside phosphorylase: BRETT_002321.
ATP => ADP. ATP + H2O <=> ADP + Orthophosphate (R00086, EC 3.6.1.5). Catalysed by Golgi apyrase: BRETT_004858, BRETT_005021.
GTP => GDP. GTP + H2O <=> GDP + Orthophosphate (R00335, EC 3.6.1.5). Catalysed by Golgi apyrase: BRETT_004858, BRETT_005021.
UTP => UDP. UTP + H2O <=> UDP + Orthophosphate (R00159, EC 3.6.1.5). Catalysed by Golgi apyrase: BRETT_004858, BRETT_005021.
UTP => UMP. UTP + H2O <=> UMP + Diphosphate (R00662, EC 3.6.1.-). Catalysed by nucleoside triphosphate pyrophosphatase: BRETT_002781.
CTP => CMP. CTP + H2O <=> CMP + Diphosphate (R00515, EC 3.6.1.-). Catalysed by nucleoside triphosphate pyrophosphatase: BRETT_002781.
CTP => CDP. CTP + H2O <=> CDP + Orthophosphate (R00569, EC 3.6.1.5). Catalysed by Golgi apyrase: BRETT_004858, BRETT_005021.
XTP => Xanthosine 5'-phosphate. XTP + H2O <=> Xanthosine 5'-phosphate + Diphosphate (R02720, EC 3.6.1.66). Catalysed by XTP/dITP diphosphohydrolase: HAM1 (BRETT_005215).
dIDP <=> dITP. ATP + dIDP <=> ADP + dITP (R03530, EC 2.7.4.6). Catalysed by nucleoside-diphosphate kinase: NDK1.
dITP => 2'-Deoxyinosine 5'-phosphate. dITP + H2O <=> 2'-Deoxyinosine 5'-phosphate + Diphosphate (R03531, EC 3.6.1.66). Catalysed by XTP/dITP diphosphohydrolase: HAM1.
2'-Deoxyinosine 5'-phosphate => Deoxyinosine. 2'-Deoxyinosine 5'-phosphate + H2O <=> Deoxyinosine + Orthophosphate (R12958, EC 3.1.3.89). Catalysed by 5'-deoxynucleotidase: BRETT_003490.
Deoxyinosine <=> Hypoxanthine. Deoxyinosine + Orthophosphate <=> Hypoxanthine + 2-Deoxy-D-ribose 1-phosphate (R02748, EC 2.4.2.1). Catalysed by purine-nucleoside phosphorylase: BRETT_002321.
ITP => IDP. ITP + H2O <=> IDP + Orthophosphate (R00719, EC 3.6.1.5). Catalysed by Golgi apyrase: BRETT_004858, BRETT_005021.
IDP <=> ITP. ATP + IDP <=> ADP + ITP (R00722, EC 2.7.4.6). Catalysed by nucleoside-diphosphate kinase: NDK1.
IDP => IMP. IDP + H2O <=> IMP + Orthophosphate (R00961, EC 3.6.1.5). Catalysed by Golgi apyrase: BRETT_004858, BRETT_005021.
dAMP <=> dADP. ATP + dAMP <=> ADP + dADP (R01547, EC 2.7.4.3). Catalysed by adenylate kinase: ADK1; adenylate kinase: BRETT_000412.
dAMP => Deoxyadenosine. dAMP + H2O <=> Deoxyadenosine + Orthophosphate (R02088, EC 3.1.3.89). Catalysed by 5'-deoxynucleotidase: BRETT_003490.
Deoxyadenosine <=> Adenine. Deoxyadenosine + Orthophosphate <=> Adenine + 2-Deoxy-D-ribose 1-phosphate (R02557, EC 2.4.2.1). Catalysed by purine-nucleoside phosphorylase: BRETT_002321.

This pathway is Nucleotide metabolism - Brettanomyces bruxellensis.
KEGG pathway bbrx01232
Class: Pathway map

## Modules complete in this genome
Adenine ribonucleotide biosynthesis, IMP => ADP,ATP (M00049)
Guanine ribonucleotide biosynthesis, IMP => GDP,GTP (M00050)
Pyrimidine ribonucleotide biosynthesis, UMP => UDP/UTP,CDP/CTP (M00052)
Deoxyribonucleotide biosynthesis, ADP/GDP/CDP/UDP => dATP/dGTP/dCTP/dUTP (M00053)
Adenine ribonucleotide degradation, AMP => Urate (M00958)
